A KEGG organism pathway
Organism: Cellulomonas palmilytica (Prokaryotes > Bacteria > Actinomycetota > Cellulomonas) (part 2 of 3)
Derived from the reference map by orthology, which does not show that the pathway is active here.

Reaction sequence 16:
(8) 1,4-Dihydroxy-2-naphthoate + all-trans-Polyprenyl diphosphate <=> Demethylmenaquinol. all-trans-Polyprenyl diphosphate + 1,4-Dihydroxy-2-naphthoate <=> Demethylmenaquinol + Diphosphate + CO2 (R10757, EC 2.5.1.74). Catalysed by 1,4-dihydroxy-2-naphthoate polyprenyltransferase: F1D97_16755.
(9) Demethylmenaquinol <=> Menaquinol. Demethylmenaquinol + S-Adenosyl-L-methionine <=> Menaquinol + S-Adenosyl-L-homocysteine (R09736, EC 2.1.1.163). Catalysed by demethylmenaquinone methyltransferase / 2-methoxy-6-polyprenyl-1,4-benzoquinol methylase: F1D97_16710.

Reaction sequence 17 (genes listed for only part of it):
(1) Phosphoenolpyruvate + D-Erythrose 4-phosphate <=> 2-Dehydro-3-deoxy-D-arabino-heptonate 7-phosphate. Phosphoenolpyruvate + D-Erythrose 4-phosphate + H2O <=> 2-Dehydro-3-deoxy-D-arabino-heptonate 7-phosphate + Orthophosphate (R01826, EC 2.5.1.54). Catalysed by 3-deoxy-7-phosphoheptulonate synthase: F1D97_04050, F1D97_12765.
(2) 2-Dehydro-3-deoxy-D-arabino-heptonate 7-phosphate <=> 3-Dehydroquinate. 2-Dehydro-3-deoxy-D-arabino-heptonate 7-phosphate <=> 3-Dehydroquinate + Orthophosphate (R03083, EC 4.2.3.4). Catalysed by 3-dehydroquinate synthase: F1D97_11220.
(3) 3-Dehydroquinate <=> 3-Dehydroshikimate. 3-Dehydroquinate <=> 3-Dehydroshikimate + H2O (R03084, EC 4.2.1.10). Catalysed by 3-dehydroquinate dehydratase II: F1D97_11225.
(4) 3-Dehydroshikimate <=> Shikimate. Reaction R02413. No gene is listed for this step.
(5) Shikimate <=> Shikimate 3-phosphate. ATP + Shikimate <=> ADP + Shikimate 3-phosphate (R02412, EC 2.7.1.71). Catalysed by shikimate kinase: F1D97_11215.
(6) Shikimate 3-phosphate <=> 5-O-(1-Carboxyvinyl)-3-phosphoshikimate. Phosphoenolpyruvate + Shikimate 3-phosphate <=> Orthophosphate + 5-O-(1-Carboxyvinyl)-3-phosphoshikimate (R03460, EC 2.5.1.19). Catalysed by 3-phosphoshikimate 1-carboxyvinyltransferase: aroA (F1D97_08385).
(7) 5-O-(1-Carboxyvinyl)-3-phosphoshikimate <=> Chorismate. 5-O-(1-Carboxyvinyl)-3-phosphoshikimate <=> Chorismate + Orthophosphate (R01714, EC 4.2.3.5). Catalysed by chorismate synthase: aroC (F1D97_11205).

Reaction sequence 18:
(1) Chorismate <=> Anthranilate. Chorismate + Ammonia <=> Anthranilate + Pyruvate + H2O (R00985, EC 4.1.3.27). Catalysed by anthranilate synthase component I: F1D97_11065. Alternatively: Chorismate + L-Glutamine <=> Anthranilate + Pyruvate + L-Glutamate (R00986, EC 4.1.3.27). Catalysed by anthranilate synthase component I: F1D97_11065.
(2) Anthranilate <=> N-(5-Phospho-D-ribosyl)anthranilate. N-(5-Phospho-D-ribosyl)anthranilate + Diphosphate <=> Anthranilate + 5-Phospho-alpha-D-ribose 1-diphosphate (R01073, EC 2.4.2.18). Catalysed by anthranilate phosphoribosyltransferase: trpD (F1D97_12815).
(3) N-(5-Phospho-D-ribosyl)anthranilate <=> 1-(2-Carboxyphenylamino)-1-deoxy-D-ribulose 5-phosphate (R03509, EC 5.3.1.24). Catalysed by phosphoribosyl isomerase A: priA.
(4) 1-(2-Carboxyphenylamino)-1-deoxy-D-ribulose 5-phosphate <=> Indoleglycerol phosphate. 1-(2-Carboxyphenylamino)-1-deoxy-D-ribulose 5-phosphate <=> Indoleglycerol phosphate + CO2 + H2O (R03508, EC 4.1.1.48). Catalysed by indole-3-glycerol phosphate synthase: trpC (F1D97_11095).
(5) Indoleglycerol phosphate <=> L-Tryptophan. L-Serine + Indoleglycerol phosphate <=> L-Tryptophan + D-Glyceraldehyde 3-phosphate + H2O (R02722, EC 4.2.1.20). Catalysed by tryptophan synthase alpha chain: F1D97_11105; tryptophan synthase beta chain: trpB (F1D97_11100); tryptophan synthase beta chain: F1D97_10370.

Reaction sequence 19 (genes listed for only part of it):
(1) D-Glucose 1-phosphate <=> ADP-glucose. ATP + D-Glucose 1-phosphate <=> Diphosphate + ADP-glucose (R00948, EC 2.7.7.27). Catalysed by glucose-1-phosphate adenylyltransferase: glgC (F1D97_10665).
(2) ADP-glucose <=> Amylose. Reaction R02421. No gene is listed for this step.
(3) Amylose <=> Starch (R02110, EC 2.4.1.18). Catalysed by 1,4-alpha-glucan branching enzyme: glgB (F1D97_07935).
(4) Starch <=> Maltodextrin. Starch + n H2O <=> (n+1) Maltodextrin (R11261, EC 3.2.1.68). Catalysed by isoamylase: glgX (F1D97_08000), glgX (F1D97_12375).
(5) Maltodextrin <=> 1-alpha-D-[(1->4)-alpha-D-Glucosyl](n-1)-alpha-D-glucopyranoside (R01824, EC 5.4.99.15). Catalysed by (1->4)-alpha-D-glucan 1-alpha-D-glucosylmutase: treY (F1D97_12380).
(6) 1-alpha-D-[(1->4)-alpha-D-Glucosyl](n-1)-alpha-D-glucopyranoside <=> alpha,alpha-Trehalose. 1-alpha-D-[(1->4)-alpha-D-Glucosyl](n-1)-alpha-D-glucopyranoside + H2O <=> alpha,alpha-Trehalose + Maltodextrin (R11256, EC 3.2.1.141). Catalysed by maltooligosyltrehalose trehalohydrolase: treZ (F1D97_12385).

Reaction sequence 20:
(1) Chorismate <=> Prephenate (R01715, EC 5.4.99.5). Catalysed by chorismate mutase: F1D97_09330.
(2) Prephenate <=> Phenylpyruvate. Prephenate <=> Phenylpyruvate + H2O + CO2 (R01373, EC 4.2.1.51). Catalysed by prephenate dehydratase: pheA (F1D97_04565).
(3) Phenylpyruvate <=> L-Phenylalanine. L-Phenylalanine + 2-Oxoglutarate <=> Phenylpyruvate + L-Glutamate (R00694, EC 2.6.1.1, 2.6.1.9). Catalysed by aspartate aminotransferase: F1D97_16420; histidinol-phosphate aminotransferase: hisC, F1D97_10235.

Reaction sequence 21 (genes listed for only part of it):
(1) L-Valine <=> 3-Methyl-2-oxobutanoic acid. Reaction R01214 (F1D97_08210, F1D97_12205), as in step 5 of reaction sequence 1.
(2) 3-Methyl-2-oxobutanoic acid <=> 2-Dehydropantoate. 5,10-Methylenetetrahydrofolate + 3-Methyl-2-oxobutanoic acid + H2O <=> Tetrahydrofolate + 2-Dehydropantoate (R01226, EC 2.1.2.11). Catalysed by 3-methyl-2-oxobutanoate hydroxymethyltransferase: panB (F1D97_13140).
(3) 2-Dehydropantoate <=> (R)-Pantoate. Reaction R02472. No gene is listed for this step.
(4) New starting compound: L-Aspartate <=> beta-Alanine. Reaction R00489. No gene is listed for this step.
(5) (R)-Pantoate + beta-Alanine <=> Pantothenate. ATP + (R)-Pantoate + beta-Alanine <=> AMP + Diphosphate + Pantothenate (R02473, EC 6.3.2.1). Catalysed by pantoate--beta-alanine ligase: F1D97_05410.

Further reactions:
* OPC8-CoA <=> trans-2-Enoyl-OPC8-CoA. OPC8-CoA + FAD <=> trans-2-Enoyl-OPC8-CoA + FADH2 (R07888, EC 1.3.3.6). Catalysed by acyl-CoA oxidase: F1D97_00395.
* 3-Oxo-OPC8-CoA <=> OPC6-CoA. OPC6-CoA + Acetyl-CoA <=> CoA + 3-Oxo-OPC8-CoA (R07891, EC 2.3.1.16). Catalysed by acetyl-CoA acyltransferase: F1D97_12515.
* OPC6-CoA <=> trans-2-Enoyl-OPC6-CoA. OPC6-CoA + FAD <=> trans-2-Enoyl-OPC6-CoA + FADH2 (R07892, EC 1.3.3.6). Catalysed by acyl-CoA oxidase: F1D97_00395.
* 3-Oxo-OPC6-CoA <=> OPC4-CoA. OPC4-CoA + Acetyl-CoA <=> CoA + 3-Oxo-OPC6-CoA (R07895, EC 2.3.1.16). Catalysed by acetyl-CoA acyltransferase: F1D97_12515.
* OPC4-CoA <=> trans-2-Enoyl-OPC4-CoA. OPC4-CoA + FAD <=> trans-2-Enoyl-OPC4-CoA + FADH2 (R07896, EC 1.3.3.6). Catalysed by acyl-CoA oxidase: F1D97_00395.
* 3-Oxo-OPC4-CoA <=> (+)-7-Isojasmonic acid CoA. (+)-7-Isojasmonic acid CoA + Acetyl-CoA <=> CoA + 3-Oxo-OPC4-CoA (R07899, EC 2.3.1.16). Catalysed by acetyl-CoA acyltransferase: F1D97_12515.
* Geranylgeranyl diphosphate <=> Prephytoene diphosphate. 2 Geranylgeranyl diphosphate <=> Diphosphate + Prephytoene diphosphate (R02065, EC 2.5.1.32). Catalysed by 15-cis-phytoene synthase: F1D97_12320.
* Prephytoene diphosphate <=> 15-cis-Phytoene. Prephytoene diphosphate <=> Diphosphate + 15-cis-Phytoene (R04218, EC 2.5.1.32). Catalysed by 15-cis-phytoene synthase: F1D97_12320.
* Acetyl-CoA <=> Acetoacetyl-CoA. 2 Acetyl-CoA <=> CoA + Acetoacetyl-CoA (R00238, EC 2.3.1.16, 2.3.1.9). Catalysed by acetyl-CoA C-acetyltransferase: F1D97_00405; acetyl-CoA acyltransferase: F1D97_12515.
* Chorismate <=> 2-Amino-2-deoxyisochorismate. 2-Amino-2-deoxyisochorismate + L-Glutamate <=> Chorismate + L-Glutamine (R08956, EC 2.6.1.86). Catalysed by 2-amino-4-deoxychorismate synthase: F1D97_01430.
* 2-Amino-2-deoxyisochorismate <=> (5S,6S)-6-Amino-5-hydroxycyclohexa-1,3-diene-1-carboxylate. 2-Amino-2-deoxyisochorismate + H2O <=> (5S,6S)-6-Amino-5-hydroxycyclohexa-1,3-diene-1-carboxylate + Pyruvate (R11463, EC 3.3.2.15). Catalysed by trans-2,3-dihydro-3-hydroxyanthranilic acid synthase: F1D97_01435.
* 5-Methylphenazine-1-carboxylate <=> Pyocyanine. 5-Methylphenazine-1-carboxylate + NADH + Oxygen <=> Pyocyanine + NAD+ + CO2 + H2O (R11346, EC 1.14.13.218). Catalysed by 5-methylphenazine-1-carboxylate 1-monooxygenase: F1D97_01910.
* 2-Phosphoglycolate <=> Glycolate. 2-Phosphoglycolate + H2O <=> Glycolate + Orthophosphate (R01334, EC 3.1.3.18). Catalysed by phosphoglycolate phosphatase: F1D97_09440, F1D97_09450.
* Glycolate + Oxygen <=> Glyoxylate + Hydrogen peroxide (R00475, EC 1.1.3.15). Catalysed by glycolate dehydrogenase FAD-linked subunit: F1D97_02535.
* Hydrogen peroxide <=> Oxygen. 2 Hydrogen peroxide <=> Oxygen + 2 H2O (R00009, EC 1.11.1.6). Catalysed by catalase: F1D97_10305.
* Glyoxylate + L-Glutamate <=> 2-Oxoglutarate + Glycine. Glycine + 2-Oxoglutarate <=> Glyoxylate + L-Glutamate (R00372, EC 2.6.1.-). Catalysed by 2-aminoadipate transaminase: F1D97_03380.
* Glycine <=> L-Serine. 5,10-Methylenetetrahydrofolate + Glycine + H2O <=> Tetrahydrofolate + L-Serine (R00945, EC 2.1.2.1). Catalysed by glycine hydroxymethyltransferase: F1D97_15490.
* Glycine <=> Ammonia. Glycine + Tetrahydrofolate + NAD+ <=> 5,10-Methylenetetrahydrofolate + Ammonia + CO2 + NADH + H+ (R01221, EC 1.4.1.27). Catalysed by glycine cleavage system P protein (glycine dehydrogenase): gcvP (F1D97_04200); dihydrolipoyl dehydrogenase: lpdA (F1D97_12950); glycine cleavage system T protein (aminomethyltransferase): gcvT (F1D97_04205); glycine cleavage system H protein: gcvH (F1D97_04210).
* 2-Methoxy-6-all-trans-polyprenyl-1,4-benzoquinol <=> 5-Methoxy-2-methyl-3-(all-trans-polyprenyl)benzene-1,4-diol. S-Adenosyl-L-methionine + 2-Methoxy-6-all-trans-polyprenyl-1,4-benzoquinol <=> S-Adenosyl-L-homocysteine + 5-Methoxy-2-methyl-3-(all-trans-polyprenyl)benzene-1,4-diol (R09737, EC 2.1.1.201). Catalysed by demethylmenaquinone methyltransferase / 2-methoxy-6-polyprenyl-1,4-benzoquinol methylase: F1D97_16710.
* D-Fructose 6-phosphate <=> D-Mannose 6-phosphate. D-Mannose 6-phosphate <=> D-Fructose 6-phosphate (R00772, EC 5.3.1.8). Catalysed by mannose-6-phosphate isomerase: manA (F1D97_14795).
* D-Mannose 6-phosphate <=> D-Mannose 1-phosphate (R01818, EC 5.4.2.8). Catalysed by phosphomannomutase: F1D97_07415, F1D97_14550.
* D-Mannose 1-phosphate <=> GDP-mannose. GTP + D-Mannose 1-phosphate <=> Diphosphate + GDP-mannose (R00885, EC 2.7.7.13). Catalysed by mannose-1-phosphate guanylyltransferase: F1D97_07360.
* L-Galactose <=> L-Galactono-1,4-lactone. L-Galactose + NAD+ <=> L-Galactono-1,4-lactone + NADH + H+ (R07675, EC 1.1.1.122). Catalysed by D-threo-aldose 1-dehydrogenase: F1D97_03040.
* Anthraniloyl-CoA <=> 2-Methylquinolin-4-ol. Anthraniloyl-CoA + 2 Malonyl-CoA <=> 2-Methylquinolin-4-ol + 3 CO2 + 3 CoA (R12049, EC 2.3.1.-). Catalysed by acyl carrier protein: F1D97_13270.
* Indoleglycerol phosphate <=> Indole. Indoleglycerol phosphate <=> Indole + D-Glyceraldehyde 3-phosphate (R02340, EC 4.2.1.20). Catalysed by tryptophan synthase alpha chain: F1D97_11105; tryptophan synthase beta chain: trpB; tryptophan synthase beta chain: F1D97_10370.
* L-Methionine <=> S-Adenosyl-L-methionine. Orthophosphate + Diphosphate + S-Adenosyl-L-methionine <=> ATP + L-Methionine + H2O (R00177, EC 2.5.1.6). Catalysed by S-adenosylmethionine synthetase: F1D97_11325.
* Fe-coproporphyrin III <=> Heme. Fe-coproporphyrin III + 2 S-Adenosyl-L-methionine <=> Heme + 2 CO2 + 2 5'-Deoxyadenosine + 2 L-Methionine (R12002, EC 1.3.98.6). Catalysed by AdoMet-dependent heme synthase: F1D97_07435.
* Fe-coproporphyrin III <=> Heme. Fe-coproporphyrin III + 2 Hydrogen peroxide <=> Heme + 2 CO2 + 4 H2O (R11522, EC 1.3.98.5). Catalysed by hydrogen peroxide-dependent heme synthase: F1D97_14880.
* L-Arogenate <=> L-Phenylalanine. L-Arogenate <=> L-Phenylalanine + H2O + CO2 (R00691, EC 4.2.1.51). Catalysed by prephenate dehydratase: pheA.
* trans,trans-Farnesyl diphosphate <=> di-trans,poly-cis-Undecaprenyl diphosphate. trans,trans-Farnesyl diphosphate + 8 Isopentenyl diphosphate <=> di-trans,poly-cis-Undecaprenyl diphosphate + 8 Diphosphate (R06447, EC 2.5.1.31). Catalysed by undecaprenyl diphosphate synthase: F1D97_13785.
* Acyl-carrier protein + Malonyl-CoA <=> Malonyl-[acyl-carrier protein]. Malonyl-CoA + Acyl-carrier protein <=> CoA + Malonyl-[acyl-carrier protein] (R01626, EC 2.3.1.39). Catalysed by [acyl-carrier-protein] S-malonyltransferase: F1D97_13260.
* Ultra-long-chain mono-unsaturated trans-2-enoyl-[acyl-carrier protein] <=> Ultra-long-chain mono-unsaturated acyl-[acyl-carrier protein]. Ultra-long-chain mono-unsaturated acyl-[acyl-carrier protein] + NAD+ <=> Ultra-long-chain mono-unsaturated trans-2-enoyl-[acyl-carrier protein] + NADH + H+ (R13269, EC 1.3.1.118). Catalysed by meromycolic acid enoyl-[acyl-carrier protein] reductase: fabI (F1D97_10650).
* Ultra-long-chain di-unsaturated trans-2-enoyl-[acyl-carrier protein] <=> Ultra-long-chain di-unsaturated acyl-[acyl-carrier protein]. Ultra-long-chain di-unsaturated acyl-[acyl-carrier protein] + NAD+ <=> Ultra-long-chain di-unsaturated trans-2-enoyl-[acyl-carrier protein] + NADH + H+ (R13273, EC 1.3.1.118). Catalysed by meromycolic acid enoyl-[acyl-carrier protein] reductase: fabI.
* Acetyl-CoA <=> Malonyl-CoA. ATP + Acetyl-CoA + HCO3- <=> ADP + Orthophosphate + Malonyl-CoA (R00742, EC 6.4.1.2). Catalysed by acetyl-CoA/propionyl-CoA/long-chain acyl-CoA carboxylase, biotin carboxylase, biotin carboxyl carrier protein: F1D97_07465.
* Acetate <=> Acetyl-CoA. ATP + Acetate + CoA <=> AMP + Diphosphate + Acetyl-CoA (R00235, EC 6.2.1.1). Catalysed by acetyl-CoA synthetase: acs (F1D97_17085).
* Propanoyl-CoA + Acetyl-CoA <=> 2-Methylacetoacetyl-CoA. Propanoyl-CoA + Acetyl-CoA <=> CoA + 2-Methylacetoacetyl-CoA (R00927, EC 2.3.1.16). Catalysed by acetyl-CoA acyltransferase: F1D97_12515.
* cis-beta-D-Glucosyl-2-hydroxycinnamate <=> cis-2-Hydroxycinnamate. cis-beta-D-Glucosyl-2-hydroxycinnamate + H2O <=> cis-2-Hydroxycinnamate + D-Glucose (R04998, EC 3.2.1.21). Catalysed by beta-glucosidase: F1D97_07165, F1D97_07780, F1D97_11695; beta-glucosidase: F1D97_06880, F1D97_07820.
* Acetaldehyde <=> Acetate. Acetaldehyde + NADP+ + H2O <=> Acetate + NADPH + H+ (R00711, EC 1.2.1.-). Catalysed by aldehyde dehydrogenase: F1D97_02740.
* Malonyl-CoA <=> Dodecanoyl-[acyl-carrier protein]. Malonyl-CoA + Acetyl-CoA <=> Dodecanoyl-[acyl-carrier protein] (R11671). Catalysed by 3-oxoacyl-[acyl-carrier protein] reductase: F1D97_00410, F1D97_01860; [acyl-carrier-protein] S-malonyltransferase: F1D97_13260.
* L-Aspartate <=> Oxaloacetate. L-Aspartate + 2-Oxoglutarate <=> Oxaloacetate + L-Glutamate (R00355, EC 2.6.1.1). Catalysed by aspartate aminotransferase: F1D97_16420.
* Phosphoenolpyruvate + Glycerone <=> Pyruvate + Glycerone phosphate (R01012, EC 2.7.1.121). Catalysed by phosphoenolpyruvate---glycerone phosphotransferase subunit DhaK: dhaK (F1D97_09470).
* Pyruvate <=> Phosphoenolpyruvate. ATP + Pyruvate <=> ADP + Phosphoenolpyruvate (R00200, EC 2.7.1.40). Catalysed by pyruvate kinase: pyk (F1D97_11125).
* Pyruvate <=> Acetyl-CoA. Pyruvate + CoA + NAD+ <=> Acetyl-CoA + CO2 + NADH + H+ (R00209, EC 1.2.1.104). Catalysed by pyruvate dehydrogenase E1 component: aceE (F1D97_13245); dihydrolipoyl dehydrogenase: lpdA; pyruvate dehydrogenase E2 component (dihydrolipoyllysine-residue acetyltransferase): sucB (F1D97_12955).
* Oxaloacetate <=> Phosphoenolpyruvate. GTP + Oxaloacetate <=> GDP + Phosphoenolpyruvate + CO2 (R00431, EC 4.1.1.32). Catalysed by phosphoenolpyruvate carboxykinase (GTP): F1D97_06825.
* Oxaloacetate <=> Phosphoenolpyruvate. ITP + Oxaloacetate <=> IDP + Phosphoenolpyruvate + CO2 (R00726, EC 4.1.1.32). Catalysed by phosphoenolpyruvate carboxykinase (GTP): F1D97_06825.
* L-Tyrosine <=> 3-(4-Hydroxyphenyl)pyruvate. L-Tyrosine + 2-Oxoglutarate <=> 3-(4-Hydroxyphenyl)pyruvate + L-Glutamate (R00734, EC 2.6.1.1, 2.6.1.9). Catalysed by aspartate aminotransferase: F1D97_16420; histidinol-phosphate aminotransferase: hisC, F1D97_10235.
* Isopentenyl diphosphate + Geranyl diphosphate <=> 2-cis,6-trans-Farnesyl diphosphate. Geranyl diphosphate + Isopentenyl diphosphate <=> 2-cis,6-trans-Farnesyl diphosphate + Diphosphate (R08528, EC 2.5.1.68). Catalysed by short-chain Z-isoprenyl diphosphate synthase: F1D97_06990.
* Dimethylallyl diphosphate <=> tRNA containing 6-isopentenyladenosine. Dimethylallyl diphosphate + tRNA adenine <=> Diphosphate + tRNA containing 6-isopentenyladenosine (R01122, EC 2.5.1.75). Catalysed by tRNA dimethylallyltransferase: miaA (F1D97_09970).
* Dimethylallyl diphosphate <=> 1-Hydroxy-2-methyl-2-butenyl 4-diphosphate. Dimethylallyl diphosphate + 2 Oxidized ferredoxin + H2O <=> 1-Hydroxy-2-methyl-2-butenyl 4-diphosphate + 2 Reduced ferredoxin + 2 H+ (R08210, EC 1.17.7.4). Catalysed by 4-hydroxy-3-methylbut-2-en-1-yl diphosphate reductase: F1D97_07090.
* Menaquinone <=> Menaquinol. Menaquinone + H+ + NADH <=> Menaquinol + NAD+ (R02964, EC 1.6.5.2). Catalysed by NAD(P)H dehydrogenase (quinone): F1D97_01485.
* Phenazine-1-carboxylate <=> 1-Hydroxyphenazine. Phenazine-1-carboxylate + NADH + Oxygen + H+ <=> 1-Hydroxyphenazine + NAD+ + CO2 + H2O (R11578, EC 1.14.13.218). Catalysed by 5-methylphenazine-1-carboxylate 1-monooxygenase: F1D97_01910.
* (2S,3S)-2,3-Dihydro-2,3-dihydroxybenzoate <=> 2,3-Dihydroxybenzoate. (2S,3S)-2,3-Dihydro-2,3-dihydroxybenzoate + NAD+ <=> 2,3-Dihydroxybenzoate + NADH + H+ (R01505, EC 1.3.1.28). Catalysed by 2,3-dihydro-2,3-dihydroxybenzoate dehydrogenase: F1D97_07600.
* Phylloquinol <=> Phylloquinone. Phylloquinone + NADH + H+ <=> Phylloquinol + NAD+ (R03816, EC 1.6.5.2). Catalysed by NAD(P)H dehydrogenase (quinone): F1D97_01485.
* L-Valine <=> 3-Methyl-2-oxobutanoic acid. L-Valine + Pyruvate <=> 3-Methyl-2-oxobutanoic acid + L-Alanine (R01215, EC 2.6.1.66). Catalysed by alanine-synthesizing transaminase: F1D97_05755.
* 2-Oxoglutarate <=> Succinyl-CoA. 2-Oxoglutarate + CoA + NAD+ <=> Succinyl-CoA + CO2 + NADH + H+ (R08549, EC 1.2.1.105). Catalysed by dihydrolipoyl dehydrogenase: lpdA; multifunctional 2-oxoglutarate metabolism enzyme: F1D97_08450.
* L-Glutamate <=> 2-Oxoglutarate. 2 L-Glutamate + NADP+ <=> L-Glutamine + 2-Oxoglutarate + NADPH + H+ (R00114, EC 1.4.1.13). Catalysed by glutamate synthase (NADPH) large chain: gltB (F1D97_11115); glutamate synthase (NADPH) small chain: F1D97_08815, F1D97_11120.
* L-Glutamate <=> L-Glutamyl 5-phosphate. ATP + L-Glutamate <=> ADP + L-Glutamyl 5-phosphate (R00239, EC 2.7.2.11). Catalysed by glutamate 5-kinase: F1D97_14200.
* L-Glutamate <=> N-Acetyl-L-glutamate. Acetyl-CoA + L-Glutamate <=> CoA + N-Acetyl-L-glutamate (R00259, EC 2.3.1.1). Catalysed by amino-acid N-acetyltransferase: F1D97_05045; glutamate N-acetyltransferase / amino-acid N-acetyltransferase: argJ (F1D97_10405).
* N-Acetyl-L-glutamate <=> N-Acetyl-L-glutamate 5-phosphate. ATP + N-Acetyl-L-glutamate <=> ADP + N-Acetyl-L-glutamate 5-phosphate (R02649, EC 2.7.2.8). Catalysed by acetylglutamate kinase: argB (F1D97_10410).
* L-Glutamate + L-Aspartate 4-semialdehyde <=> 2-Oxoglutarate + L-2,4-Diaminobutanoate (R06977, EC 2.6.1.76). Catalysed by diaminobutyrate-2-oxoglutarate transaminase: ectB (F1D97_03740).
* Uroporphyrinogen I <=> Coproporphyrinogen I. Uroporphyrinogen I <=> Coproporphyrinogen I + 4 CO2 (R04972, EC 4.1.1.37). Catalysed by uroporphyrinogen decarboxylase: hemE.
* Heme <=> Heme O. Heme + H2O + trans,trans-Farnesyl diphosphate <=> Heme O + Diphosphate (R07411, EC 2.5.1.141). Catalysed by heme o synthase: F1D97_11785.
* Heme O <=> Heme A. Heme O + H2O + 2 Acceptor <=> Heme A + 2 Reduced acceptor (R07412, EC 1.17.99.9). Catalysed by heme a synthase: F1D97_10540.
* Heme <=> Biliverdin. Heme + 6 Reduced ferredoxin + 3 Oxygen + 6 H+ <=> Biliverdin + Fe2+ + CO + 6 Oxidized ferredoxin + 3 H2O (R11579, EC 1.14.15.20). Catalysed by heme oxygenase (biliverdin-producing, ferredoxin): F1D97_02795.
* 3-Phospho-D-glycerate <=> 3-Phospho-D-glyceroyl phosphate. ATP + 3-Phospho-D-glycerate <=> ADP + 3-Phospho-D-glyceroyl phosphate (R01512, EC 2.7.2.3). Catalysed by phosphoglycerate kinase: F1D97_11835.
* 3-Phospho-D-glycerate <=> 3-Phosphonooxypyruvate. 3-Phospho-D-glycerate + NAD+ <=> 3-Phosphonooxypyruvate + NADH + H+ (R01513, EC 1.1.1.95). Catalysed by D-3-phosphoglycerate dehydrogenase / 2-oxoglutarate reductase: serA (F1D97_10040).
* L-Serine <=> Pyruvate. L-Serine <=> Pyruvate + Ammonia (R00220, EC 4.3.1.19). Catalysed by threonine dehydratase: F1D97_06955.
* L-Serine <=> O-Phospho-L-serine. O-Phospho-L-serine + H2O <=> L-Serine + Orthophosphate (R00582, EC 3.1.3.3). Catalysed by phosphoserine phosphatase: serB (F1D97_10660).
* O-Phospho-L-serine <=> 3-Phosphonooxypyruvate. O-Phospho-L-serine + 2-Oxoglutarate <=> 3-Phosphonooxypyruvate + L-Glutamate (R04173, EC 2.6.1.52). Catalysed by phosphoserine aminotransferase: F1D97_06095.
* L-Serine <=> L-Cysteine. L-Serine + Hydrogen sulfide <=> L-Cysteine + H2O (R00891, EC 4.2.1.22). Catalysed by cystathionine beta-synthase: F1D97_13230.
* L-Serine <=> L-Cystathionine. L-Serine + L-Homocysteine <=> L-Cystathionine + H2O (R01290, EC 4.2.1.22). Catalysed by cystathionine beta-synthase: F1D97_13230.
* L-Cystathionine <=> L-Homocysteine. L-Cystathionine + H2O <=> L-Homocysteine + Ammonia + Pyruvate (R01286, EC 4.4.1.13). Catalysed by cysteine-S-conjugate beta-lyase: F1D97_04230.
* 2-(2'-Methylthio)ethylmalic acid <=> 3-(2'-Methylthio)ethylmalic acid (R08620, EC 4.2.1.170). Catalysed by 3-isopropylmalate/(R)-2-methylmalate dehydratase large subunit: leuC.
* 2-Oxo-5-methylthiopentanoic acid <=> Homomethionine. 2-Oxo-5-methylthiopentanoic acid + L-Amino acid <=> Homomethionine + 2-Oxo acid (R08622, EC 2.6.1.-). Catalysed by branched-chain amino acid aminotransferase: F1D97_08210, F1D97_12205.
* L-Homocysteine <=> L-Methionine. 5-Methyltetrahydropteroyltri-L-glutamate + L-Homocysteine <=> Tetrahydropteroyltri-L-glutamate + L-Methionine (R04405, EC 2.1.1.14). Catalysed by 5-methyltetrahydropteroyltriglutamate--homocysteine methyltransferase: metE (F1D97_04235).
* D-Glycerate <=> 2-Phospho-D-glycerate. D-Glycerate + ATP <=> 2-Phospho-D-glycerate + ADP (R08572, EC 2.7.1.165). Catalysed by glycerate 2-kinase: F1D97_12875.
* 2-Phospho-D-glycerate <=> Phosphoenolpyruvate. 2-Phospho-D-glycerate <=> Phosphoenolpyruvate + H2O (R00658, EC 4.2.1.11). Catalysed by enolase 1/2/3: eno (F1D97_06860).
* 2-Phospho-D-glycerate <=> 3-Phospho-D-glycerate (R01518, EC 5.4.2.11). Catalysed by 2,3-bisphosphoglycerate-dependent phosphoglycerate mutase: F1D97_05480.
* Ammonia <=> L-Glutamine. L-Glutamine + H2O <=> L-Glutamate + Ammonia (R00256, EC 3.5.1.2, 6.3.5.5). Catalysed by carbamoyl-phosphate synthase large subunit: carB, F1D97_17235; carbamoyl-phosphate synthase small subunit: carA; phosphoribosylformylglycinamidine synthase subunit PurQ / glutaminase: purQ (F1D97_00485).
* Acarbose <=> Acarbose 7IV-phosphate. ATP + Acarbose <=> ADP + Acarbose 7IV-phosphate (R11184, EC 2.7.1.187). Catalysed by acarbose 7IV-phosphotransferase: F1D97_13725.
* L-Proline <=> (S)-1-Pyrroline-5-carboxylate. L-Proline + NAD+ <=> (S)-1-Pyrroline-5-carboxylate + NADH + H+ (R01248, EC 1.5.1.2). Catalysed by pyrroline-5-carboxylate reductase: F1D97_16905.
* L-Proline <=> (S)-1-Pyrroline-5-carboxylate. L-Proline + NADP+ <=> (S)-1-Pyrroline-5-carboxylate + NADPH + H+ (R01251, EC 1.5.1.2). Catalysed by pyrroline-5-carboxylate reductase: F1D97_16905.
* L-Proline <=> (S)-1-Pyrroline-5-carboxylate. L-Proline + Quinone <=> (S)-1-Pyrroline-5-carboxylate + Hydroquinone (R01253, EC 1.5.5.2). Catalysed by RHH-type transcriptional regulator, proline utilization regulon repressor / proline dehydrogenase / delta 1-pyrroline-5-carboxylate dehydrogenase: F1D97_12430.
* ATP + Glycerol <=> ADP + sn-Glycerol 3-phosphate (R00847, EC 2.7.1.30). Catalysed by glycerol kinase: glpK (F1D97_05020).
* Links sn-Glycerol 3-phosphate and Glycerol. sn-Glycerol 3-phosphate + H2O <=> Glycerol + Orthophosphate (R00841, EC 3.1.3.21). Catalysed by glycerol-1-phosphatase: F1D97_10475.
* Phosphatidate <=> CDP-diacylglycerol. CTP + Phosphatidate <=> Diphosphate + CDP-diacylglycerol (R01799, EC 2.7.7.41). Catalysed by phosphatidate cytidylyltransferase: F1D97_09645.
* Phosphatidate <=> 1-Acyl-sn-glycerol 3-phosphate. Phosphatidate + CoA <=> 1-Acyl-sn-glycerol 3-phosphate + Acyl-CoA (R02241, EC 2.3.1.51). Catalysed by 1-acyl-sn-glycerol-3-phosphate acyltransferase: F1D97_11745, F1D97_12775.

The pathway described above: Biosynthesis of secondary metabolites - Cellulomonas palmilytica
KEGG pathway cpal01110
